seleno-amino acid detoxification and volatilization III in an organism or community that the file does not name
Subsystem of filtered-Reactions.tbl (DriesClose/Validation-PaRMMoSaHN), a genome-scale metabolic model of an organism or community that the file does not name. It holds 4 reactions and 3 genes.

- H2O + L-Methionine → NH3 + MTTL + 2-Oxobutyrate in the cytosol. L-methionine methanethiol-lyase (deaminating;2-oxobutanoate-forming) (EC 4.4.1.11), encoded by MAHDIM_00730 or MAHDIM_04655 or MAHDIM_11165.
- H2O + Selenomethionine ⇌ NH3 + 2-Oxobutyrate + Methaneselenol in the cytosol. Selenomethionine methanethiol-lyase (deaminating) (EC 4.4.1.1, 4.2.1.15), encoded by MAHDIM_00730 or MAHDIM_04655 or MAHDIM_11165.
- L-Methionine ⇌ MTTL + 2-Aminobut-2-enoate in the cytosol. L-methionine methanethiol-lyase (EC 4.4.1.11), encoded by MAHDIM_00730 or MAHDIM_04655 or MAHDIM_11165.
- H2O + 2-Aminobut-2-enoate → NH3 + 2-Oxobutyrate in the cytosol. 2-Aminobut-2-enoate aminohydrolase (spontaneous) (EC 4.4.1.1, 4.2.1.15), encoded by MAHDIM_00730 or MAHDIM_04655 or MAHDIM_11165.

Genes: MAHDIM_00730, MAHDIM_04655, MAHDIM_11165